Transport in an organism or community that the file does not name
Subsystem of 1496.3073.PATRIC.KEGGprot.bhi (csbl/cdifficile_diet_interactions), a genome-scale metabolic model of an organism or community that the file does not name. It holds 38 reactions.
The model file names no subsystems; reactions are grouped by the subsystem or pathway that their identifiers have in BiGG, VMH, KEGG or MetaCyc, so a group may be only a fragment of its pathway.

reaction | equation | compartment | EC | gene rule | PMID
magnesium transport in/out via permease (no H+) | Mg [extracellular] <=> Mg [cytosol] | several | 1.A.35.-.- | - | -
Hypoxanthine transport via diffusion (extracellular to periplasm) | HYXN [extracellular] <=> HYXN [cytosol] | several | - | - | -
Riboflavin permease | Riboflavin [extracellular] <=> Riboflavin [cytosol] | several | - | - | -
Mannose-6-phosphate transport via phosphate antiport (periplasm) | 2 Phosphate [extracellular] + D-mannose-6-phosphate [extracellular] <=> 2 Phosphate [cytosol] + D-mannose-6-phosphate [cytosol] | several | - | - | -
MAN6P transport in/out via proton symport | D-mannose-6-phosphate [extracellular] + H+ [extracellular] <=> H+ [cytosol] + D-mannose-6-phosphate [cytosol] | several | - | - | -
- | L-Glutamate [extracellular] + L-Proline [extracellular] <=> L-Glutamate [cytosol] + L-Proline [cytosol] | several | - | - | -
TRANS-RXN0-240.cp | BIOT [extracellular] <=> BIOT [cytosol] | several | - | - | -
Cotransport of L-phenylalanine and H+ | 2 L-Phenylalanine [extracellular] + 2 H+ [extracellular] <=> 2 L-Phenylalanine [cytosol] + 2 H+ [cytosol] | several | - | - | -
sodium proton antiporter (H:NA is 1.5) | 2 Na+ [extracellular] + 3 H+ [extracellular] <=> 2 Na+ [cytosol] + 3 H+ [cytosol] | several | - | - | -
tryptophan uptake | L-Tryptophan [extracellular] <=> L-Tryptophan [cytosol] | several | - | - | -
Cotransport of L-leucine and H+ | 2 L-Leucine [extracellular] + 2 H+ [extracellular] <=> 2 H+ [cytosol] + 2 L-Leucine [cytosol] | several | - | - | -
Trans-Rxnbwi-115362.Ce.Maizeexp.Lys_Lys | L-Lysine [extracellular] <=> L-Lysine [cytosol] | several | - | - | -
Nicotinamide acid uptake | Nicotinamide [extracellular] <=> Nicotinamide [cytosol] | several | - | - | -
L-arginine transport via diffusion (extracellular to periplasm) | L-Arginine [extracellular] <=> L-Arginine [cytosol] | several | - | - | -
sodium independent glutamine/arginine exchange | L-Arginine [extracellular] + L-Glutamine [extracellular] <=> L-Arginine [cytosol] + L-Glutamine [cytosol] | several | - | - | -
Folate Transport (Plasma Membrane) | Folate [extracellular] <=> Folate [cytosol] | several | - | - | -
Cotransport of L-histidine and H+ | 2 H+ [extracellular] + 2 L-Histidine [extracellular] <=> 2 H+ [cytosol] + 2 L-Histidine [cytosol] | several | - | - | -
cobalt (Co+2) transport via diffusion (extracellular to periplasm) | Co2+ [extracellular] <=> Co2+ [cytosol] | several | - | - | -
calcium (Ca+2) transport via diffusion (extracellular to periplasm) | Ca2+ [extracellular] <=> Ca2+ [cytosol] | several | - | - | -
Chloride/Proton Antiport | 2 Cl- [extracellular] + H+ [extracellular] <=> H+ [cytosol] + 2 Cl- [cytosol] | several | - | - | -
sucrose transport transport via diffusion (extracellular to periplasm) | Sucrose [extracellular] <=> Sucrose [cytosol] | several | - | - | -
Cotransport of L-methionine and H+ | 2 L-Methionine [extracellular] + 2 H+ [extracellular] <=> 2 L-Methionine [cytosol] + 2 H+ [cytosol] | several | - | - | -
nitrite Reductase (Menaquinole-8, periplasm) | 3 Menaquinol 8 [extracellular] + H+ [extracellular] + Nitrite [extracellular] => 3 Menaquinone 8 [cytosol] + 2 H2O [cytosol] + NH3 [cytosol] | several | - | - | -
Trithionate Reductase | Trithionate [extracellular] + Menaquinol 8 [extracellular] <=> Sulfite [cytosol] + H2S2O3 [cytosol] + Menaquinone 8 [cytosol] | several | - | - | -
Trans-Rxnbwi-115362.Ce.Maizeexp.Val_Val | L-Valine [extracellular] <=> L-Valine [cytosol] | several | - | - | -
manganese transport in via permease (no H+) | Mn2+ [extracellular] <=> Mn2+ [cytosol] | several | - | - | -
Pyridoxine active transporter | H2O [cytosol] + ATP [cytosol] + Pyridoxol [extracellular] => ADP [cytosol] + Phosphate [cytosol] + H+ [cytosol] + Pyridoxol [cytosol] | several | - | - | -
L-tyrosine transport via diffusion (extracellular to periplasm) | L-Tyrosine [extracellular] <=> L-Tyrosine [cytosol] | several | - | - | -
cytosine transport via diffusion (extracellular to periplasm) | Cytosine [extracellular] <=> Cytosine [cytosol] | several | - | - | -
L-isoleucine transport via diffusion (extracellular to periplasm) | L-Isoleucine [extracellular] <=> L-Isoleucine [cytosol] | several | - | - | -
Vectoral H+ Export | 4 H+ [extracellular] <=> 4 H+ [cytosol] | several | - | - | -
Cotransport of L-alanine and H+ | 2 L-Alanine [extracellular] + 2 H+ [extracellular] <=> 2 L-Alanine [cytosol] + 2 H+ [cytosol] | several | - | - | -
L-asparagine transport via ABC system (periplasm) | H2O [extracellular] + ATP [cytosol] + L-Asparagine [extracellular] => ADP [cytosol] + Phosphate [cytosol] + H+ [cytosol] + L-Asparagine [cytosol] | several | 3.6.3.21 | - | -
D-glucose transport via PEP:Pyr PTS (periplasm) | D-Glucose [extracellular] + Phosphoenolpyruvate [cytosol] => Pyruvate [cytosol] + D-glucose-6-phosphate [cytosol] | several | - | - | -
Atp Phosphohydrolase (Polar-Amino-Acid-Importing) | L-Threonine [extracellular] + H2O [extracellular] + ATP [cytosol] => ADP [cytosol] + Phosphate [cytosol] + H+ [cytosol] + L-Threonine [cytosol] | several | 3.6.3.21 | - | -
Cotransport of L-serine and H+ | 2 L-Serine [extracellular] + 2 H+ [extracellular] <=> 2 L-Serine [cytosol] + 2 H+ [cytosol] | several | - | - | -
Cotransport of L-glycine and H+ | 2 Glycine [extracellular] + 2 H+ [extracellular] <=> 2 Glycine [cytosol] + 2 H+ [cytosol] | several | - | - | -
Cotransport of L-cysteine and H+ | 2 H+ [extracellular] + 2 L-Cysteine [extracellular] <=> 2 H+ [cytosol] + 2 L-Cysteine [cytosol] | several | - | - | -